bin_23_metaspades (gzampieri/coco_paper): NAD Metabolism
Organism: an organism or community that the file does not name
4 reactions and 3 genes.
The model file names no subsystems; reactions are grouped by the subsystem or pathway that their identifiers have in BiGG, VMH, KEGG or MetaCyc, so a group may be only a fragment of its pathway.

reaction | equation | compartment | EC | gene rule | PMID
Nicotinate-mononucleotide adenylyltransferase | ATP + Deamino-NAD+ + L-Glutamine + H2O → AMP + L-Glutamate + H+ + NAD+ + Diphosphate | cytosol | 6.3.5.1 | bin_23_metaspades__1_114 | -
Nicotinamide ribonucleotide phosphohydrolase | H2O + NMN → Phosphate + N Ribosylnicotinamide C11H15N2O5 | cytosol | 3.1.3.5 | bin_23_metaspades__1_1482 or bin_23_metaspades__1_95 | -
Nicotinate D-ribonucleotide synthase (ATP) | ATP + Nicotinate D-ribonucleoside → ADP + H+ + Nicotinate D-ribonucleotide | cytosol | 2.7.1.173 | bin_23_metaspades__1_1482 or bin_23_metaspades__1_95 | -
5'-nucleotidase | H2O + Nicotinate D-ribonucleotide → Phosphate + Nicotinate D-ribonucleoside | cytosol | 3.1.3.5 | bin_23_metaspades__1_95 | -